Cardiolipin Biosynthesis CL(a-13:0/a-15:0/i-15:0/25:0) (SMP0543620)

Organism: Bos taurus
Category: Metabolite Pathway / Metabolic
Propagated by homology from SMP0360527

Description
Cardiolipin (CL) is an important component of the inner mitochondrial membrane where it constitutes about 20% of the total lipid composition. It is essential for the optimal function of numerous enzymes that are involved in mitochondrial energy metabolism (Wikipedia). Cardiolipin biosynthesis occurs mainly in the mitochondria, but there also exists an alternative synthesis route for CDP-diacylglycerol that takes place in the endoplasmic reticulum. This second route may supplement this pathway. All membrane-localized enzymes are coloured dark green in the image. First, dihydroxyacetone phosphate (or glycerone phosphate) from glycolysis is used by the cytosolic enzyme glycerol-3-phosphate dehydrogenase [NAD(+)] to synthesize sn-glycerol 3-phosphate. Second, the mitochondrial outer membrane enzyme glycerol-3-phosphate acyltransferase esterifies an acyl-group to the sn-1 position of sn-glycerol 3-phosphate to form 1-acyl-sn-glycerol 3-phosphate (lysophosphatidic acid or LPA). Third, the enzyme 1-acyl-sn-glycerol-3-phosphate acyltransferase converts LPA into phosphatidic acid (PA or 1,2-diacyl-sn-glycerol 3-phosphate) by esterifying an acyl-group to the sn-2 position of the glycerol backbone. PA is then transferred to the inner mitochondrial membrane to continue cardiolipin synthesis. Fourth, magnesium-dependent phosphatidate cytidylyltransferase catalyzes the conversion of PA into CDP-diacylglycerol. Fifth, CDP-diacylglycerol--glycerol-3-phosphate 3-phosphatidyltransferase synthesizes phosphatidylglycerophosphate (PGP). Sixth, phosphatidylglycerophosphatase and protein-tyrosine phosphatase dephosphorylates PGP to form phosphatidylglycerol (PG). Last, cardiolipin synthase catalyzes the synthesis of cardiolipin by transferring a phosphatidyl group from a second CDP-diacylglycerol to PG. It requires a divalent metal cation cofactor.

Proteins
Glycerol-3-phosphate dehydrogenase [NAD(+)], cytoplasmic (GPD1, Q5EA88); Glycerol-3-phosphate dehydrogenase [NAD(+)], cytoplasmic (GPD1, Q2HJE6); Phosphatidate cytidylyltransferase 2 (CDS2, A0JNC1); CDP-diacylglycerol--glycerol-3-phosphate 3-phosphatidyltransferase, mitochondrial (PGS1, Q2KJ28); Glycerol-3-phosphate acyltransferase; 1-Acyl-sn-glycerol-3-phosphate acyltransferase epsilon; Phosphatidylglycerophosphatase and protein-tyrosine phosphatase 1; Cardiolipin synthase

Genes in the diagram
GPAM, AGPAT4, PTPMT1, CRLS1

Metabolites
Anteisopentadecanoyl-CoA; Anteisotridecanoyl-CoA; CDP-DG(a-13:0/a-15:0); Coenzyme A; Cytidine monophosphate; Cytidine triphosphate; Dihydroxyacetone phosphate; Glycerol 3-phosphate; Hydrogen Ion; LysoPA(a-13:0/0:0); NAD; NADH; PA(a-13:0/a-15:0); PG(16:0/16:0); PGP(a-13:0/a-15:0); Phosphate; Pyrophosphate; Water

Reactions among these elements
1. Dihydroxyacetone phosphate + NADH => Glycerol 3-phosphate + NAD; catalysed by Glycerol-3-phosphate dehydrogenase [NAD(+)], cytoplasmic (GPD1)
2. Anteisotridecanoyl-CoA + Glycerol 3-phosphate => Coenzyme A + LysoPA(a-13:0/0:0); catalysed by Glycerol-3-phosphate acyltransferase
3. LysoPA(a-13:0/0:0) + Anteisopentadecanoyl-CoA => PA(a-13:0/a-15:0) + Coenzyme A; catalysed by 1-Acyl-sn-glycerol-3-phosphate acyltransferase epsilon
4. Cytidine triphosphate + PA(a-13:0/a-15:0) => Pyrophosphate + CDP-DG(a-13:0/a-15:0); catalysed by Phosphatidate cytidylyltransferase 2
5. CDP-DG(a-13:0/a-15:0) + Glycerol 3-phosphate => PGP(a-13:0/a-15:0) + Cytidine monophosphate; catalysed by CDP-diacylglycerol--glycerol-3-phosphate 3-phosphatidyltransferase, mitochondrial

References
PMID 16305752, PMID 16276094, PMID 19393038